Glycerophospholipid metabolism in Lacticaseibacillus rhamnosus
Subsystem of Lactobacillus rhamnosus CRL1505 (Tjmoutinho/Lactobacillus), a genome-scale metabolic model of Lacticaseibacillus rhamnosus. It holds 10 reactions and 9 genes.
The model file names no subsystems; reactions are grouped by the subsystem or pathway that their identifiers have in BiGG, VMH, KEGG or MetaCyc, so a group may be only a fragment of its pathway.

- H2O + Glycerophosphocholine → H+ + Glycerol-3-phosphate + Choline in the cytosol. sn-Glycero-3-phosphocholine glycerophosphohydrolase (EC 3.1.4.2, 3.1.4.46), encoded by 1286405_._4_._peg_._1883 or 1286405_._4_._peg_._2846 or 1286405_._4_._peg_._908.
- NADP + Glycerol-3-phosphate ⇌ NADPH + H+ + Glycerone-phosphate in the cytosol. sn-Glycerol-3-phosphate:NADP+ 2-oxidoreductase (EC 1.1.1.94), encoded by 1286405_._4_._peg_._82 or 1286405_._4_._peg_._82.
- NAD + Glycerol-3-phosphate ⇌ NADH + H+ + Glycerone-phosphate in the cytosol. sn-Glycerol-3-phosphate:NAD+ 2-oxidoreductase (EC 1.1.1.8, 1.1.1.94), encoded by 1286405_._4_._peg_._82 or 1286405_._4_._peg_._82.
- Glycerone-phosphate + Acyl-CoA ⇌ CoA + Acylglycerone phosphate in the cytosol. Acyl-CoA:glycerone-phosphate O-acyltransferase (EC 2.3.1.42), encoded by 1286405_._4_._peg_._2613.
- FAD + H+ + Glycerol-3-phosphate ⇌ Glycerone-phosphate + FADH2 in the cytosol. sn-Glycerol-3-phosphate:(acceptor) 2-oxidoreductase (EC 1.1.5.3, 1.1.99.5), encoded by 1286405_._4_._peg_._2681.
- H2O + Glycerophosphoethanolamine ⇌ H+ + Glycerol-3-phosphate + Aminoethanol in the cytosol. sn-Glycero-3-phosphoethanolamine glycerophosphohydrolase (EC 3.1.4.2, 3.1.4.46), encoded by 1286405_._4_._peg_._1883 or 1286405_._4_._peg_._2846 or 1286405_._4_._peg_._908.
- CTP + Glycerol-3-phosphate → PPi + CDPglycerol in the cytosol. CTP:sn-glycerol-3-phosphate cytidylyltransferase (EC 2.7.7.39), no gene assigned.
- Aminoethanol ⇌ NH3 + Acetaldehyde in the cytosol. ethanolamine ammonia-lyase (acetaldehyde-forming) (EC 4.3.1.7), encoded by 1286405_._4_._peg_._256.
- ATP + Choline ⇌ ADP + H+ + Phosphocholine in the cytosol. ATP:choline phosphotransferase (EC 2.7.1.32), encoded by 1286405_._4_._peg_._644.
- CTP + Phosphoethanolamine ⇌ PPi + CDPethanolamine in the cytosol. CTP:ethanolamine-phosphate cytidylyltransferase (EC 2.7.7.14), encoded by 1286405_._4_._peg_._853.